AGORA2 Erysipelotrichaceae nov ERR1204057: Pyrimidine synthesis
Organism: Erysipelotrichaceae nov ERR1204057
23 reactions and 23 genes.

1. Carbamoyl-Phosphate Synthase (Glutamine-Hydrolysing) (CBPS), EC 6.3.5.5
   2 ATP + L-glutamine + H2O + Bicarbonate -> 2 ADP + Carbamoyl phosphate + L-glutamate + 2 H+ + phosphate  (cytosol)
   Genes: (ERR1204057.contigs.RAST.CDS.1377 or ERR1204057.contigs.RAST.CDS.1381) and ERR1204057.contigs.RAST.CDS.1380

2. aspartate carbamoyltransferase (ASPCT), EC 2.1.3.2
   L-aspartate + Carbamoyl phosphate -> N-Carbamoyl-L-aspartate + H+ + phosphate  (cytosol)
   Genes: ERR1204057.contigs.RAST.CDS.1677 or ERR1204057.contigs.RAST.CDS.1676

3. Dihydroorotase (DHORTS), EC 3.5.2.3
   (S)-dihydroorotate + H2O <-> N-Carbamoyl-L-aspartate + H+  (cytosol)
   Genes: ERR1204057.contigs.RAST.CDS.2591

4. CTP Synthase (Glutamine) (CTPS2), EC 6.3.4.2
   ATP + L-glutamine + H2O + UTP -> ADP + CTP + L-glutamate + 2 H+ + phosphate  (cytosol)
   Genes: ERR1204057.contigs.RAST.CDS.419

5. dihydoorotic acid dehydrogenase (quinone8) (DHORD2), EC 1.3.5.2
   (S)-dihydroorotate + Ubiquinone-8 -> Orotate + Ubiquinol-8  (cytosol)
   Genes: ERR1204057.contigs.RAST.CDS.2593 and (ERR1204057.contigs.RAST.CDS.2592 or ERR1204057.contigs.RAST.CDS.1367)

6. Orotidine-5-phosphate pyrophosphate phosphoribosyltransferase (OROTPT), EC 2.4.2.10
   Orotate + 5-Phospho-alpha-D-ribose 1-diphosphate -> Orotidine 5-phosphate + Diphosphate  (cytosol)
   Genes: ERR1204057.contigs.RAST.CDS.1300

7. Orotidine-5-Phosphate Decarboxylase (OMPDC), EC 4.1.1.23
   H+ + Orotidine 5-phosphate -> CO2 + UMP  (cytosol)
   Genes: ERR1204057.contigs.RAST.CDS.1301

8. dihydroorotic acid (menaquinone-8) (DHORD5), EC 1.3.5.2
   (S)-dihydroorotate + Menaquinone 8 -> Menaquinol 8 + Orotate  (cytosol)
   Genes: (ERR1204057.contigs.RAST.CDS.1367 or ERR1204057.contigs.RAST.CDS.2592) and ERR1204057.contigs.RAST.CDS.2593

9. Uridine Kinase (ATP:Uridine) (URIK1), EC 2.7.1.213, 2.7.1.48
   ATP + Uridine -> ADP + H+ + UMP  (cytosol)
   Genes: ERR1204057.contigs.RAST.CDS.1270

10. cytidine kinase (dCTP:Cytidine) (URIK10), EC 2.7.1.48
   Cytidine + dCTP -> CMP + dCDP + H+  (cytosol)
   Genes: ERR1204057.contigs.RAST.CDS.1270

11. cytidine kinase (dUTP:Cytidine) (URIK11), EC 2.7.1.48
   Cytidine + dUTP -> CMP + dUDP + H+  (cytosol)
   Genes: ERR1204057.contigs.RAST.CDS.1270

12. cytidine kinase (dATP:Cytidine) (URIK12), EC 2.7.1.48
   Cytidine + dATP -> CMP + dADP + H+  (cytosol)
   Genes: ERR1204057.contigs.RAST.CDS.1270

13. cytidine kinase (dGTP:Cytidine) (URIK13), EC 2.7.1.48
   Cytidine + dGTP -> CMP + dGDP + H+  (cytosol)
   Genes: ERR1204057.contigs.RAST.CDS.1270

14. cytidine kinase (dTTP:Cytidine) (URIK14), EC 2.7.1.48
   Cytidine + dTTP -> CMP + dTDP + H+  (cytosol)
   Genes: ERR1204057.contigs.RAST.CDS.1270

15. uridine kinase (GTP:Uridine) (URIK2), EC 2.7.1.48
   GTP + Uridine -> GDP + H+ + UMP  (cytosol)
   Genes: ERR1204057.contigs.RAST.CDS.1270

16. uridine kinase (ITP:Uridine) (URIK3), EC 2.7.1.48
   ITP(3-) + Uridine -> H+ + IDP(3-) + UMP  (cytosol)
   Genes: ERR1204057.contigs.RAST.CDS.1270

17. uridine kinase (UTP:Uridine) (URIK4), EC 2.7.1.48
   Uridine + UTP -> H+ + UDP + UMP  (cytosol)
   Genes: ERR1204057.contigs.RAST.CDS.1270

18. uridine kinase (dCTP:Uridine) (URIK5), EC 2.7.1.48
   dCTP + Uridine -> dCDP + H+ + UMP  (cytosol)
   Genes: ERR1204057.contigs.RAST.CDS.1270

19. uridine kinase (dUTP:Uridine) (URIK6), EC 2.7.1.48
   dUTP + Uridine -> dUDP + H+ + UMP  (cytosol)
   Genes: ERR1204057.contigs.RAST.CDS.1270

20. uridine kinase (dATP:Uridine) (URIK7), EC 2.7.1.48
   dATP + Uridine -> dADP + H+ + UMP  (cytosol)
   Genes: ERR1204057.contigs.RAST.CDS.1270

21. uridine kinase (dGTP:Uridine) (URIK8), EC 2.7.1.48
   dGTP + Uridine -> dGDP + H+ + UMP  (cytosol)
   Genes: ERR1204057.contigs.RAST.CDS.1270

22. uridine kinase (dTTP:Uridine) (URIK9), EC 2.7.1.48
   dTTP + Uridine -> dTDP + H+ + UMP  (cytosol)
   Genes: ERR1204057.contigs.RAST.CDS.1270

23. yUMP synthetase (YUMPS), EC 4.2.1.70
   alpha-D-Ribose 5-phosphate + uracil <-> H2O + Pseudouridine 5-phosphate  (cytosol)
   Genes: (ERR1204057.contigs.RAST.CDS.1048 and ERR1204057.contigs.RAST.CDS.1921) or (unknown gene and (ERR1204057.contigs.RAST.CDS.1973 or ERR1204057.contigs.RAST.CDS.2602) and (ERR1204057.contigs.RAST.CDS.330 or ERR1204057.contigs.RAST.CDS.1010 or ERR1204057.contigs.RAST.CDS.257 or ERR1204057.contigs.RAST.CDS.2658) and ERR1204057.contigs.RAST.CDS.1284 and unknown gene and ERR1204057.contigs.RAST.CDS.1824)